De Novo Triacylglycerol Biosynthesis TG(20:0/i-14:0/i-16:0) (SMP0034149, PW035051)

Organism: Homo sapiens
Category: Metabolite Pathway / Metabolic

Description
A triglyceride (TG, triacylglycerol, TAG, or triacylglyceride) is an ester derived from glycerol and three fatty acids. Triglycerides are the main constituents of body fat in humans and other animals, as well as vegetable fat. They are also present in the blood to enable the bidirectional transference of adipose fat and blood glucose from the liver, and are a major component of human skin oils. (Wikipedia) De novo biosynthesis of triglycerides is also known as the phosphatidic acid pathway, and it is mainly associated with the liver and adipose tissue. All membrane-localized enzymes are coloured dark green in the image. First, dihydroxyacetone phosphate (or glycerone phosphate) from glycolysis is used by the cytosolic enzyme glycerol-3-phosphate dehydrogenase [NAD(+)] to synthesize sn-glycerol 3-phosphate. Second, the mitochondrial outer membrane enzyme glycerol-3-phosphate acyltransferase esterifies an acyl-group to the sn-1 position of sn-glycerol 3-phosphate to form 1-acyl-sn-glycerol 3-phosphate (lysophosphatidic acid or LPA). The next three steps are localized to the endoplasmic reticulum membrane. The enzyme 1-acyl-sn-glycerol-3-phosphate acyltransferase converts LPA into phosphatidic acid (1,2-diacyl-sn-glycerol 3-phosphate) by esterifying an acyl-group to the sn-2 position of the glycerol backbone. Next, magnesium-dependent phosphatidate phosphatase catalyzes the conversion of phosphatidic acid into diacylglycerol. Last, the enzyme diacylglycerol O-acyltransferase synthesizes triacylglycerol from diacylglycerol and a fatty acyl-CoA.

Reactions
1. NADH + Dihydroxyacetone phosphate + Hydrogen Ion => NAD + Glycerol 3-phosphate; catalysed by Glycerol-3-phosphate dehydrogenase [NAD(+)], cytoplasmic (GPD1)
2. Eicosanoyl-CoA + Glycerol 3-phosphate => Coenzyme A + LPA(20:0/0:0); catalysed by Glycerol-3-phosphate acyltransferase 1, mitochondrial (GPAM)
3. LPA(20:0/0:0) + Isotetradecanoyl-CoA => Coenzyme A + PA(20:0/i-14:0); catalysed by 1-acyl-sn-glycerol-3-phosphate acyltransferase alpha (AGPAT1)
4. Water + PA(20:0/i-14:0) => DG(20:0/i-14:0/0:0) + Phosphate; catalysed by Phosphatidate phosphatase LPIN1 (LPIN1)
5. DG(20:0/i-14:0/0:0) + Isohexadecanoyl-CoA => Coenzyme A + TG(20:0/i-14:0/i-16:0); catalysed by Diacylglycerol O-acyltransferase 1 (DGAT1)

Linked pathways
Glycolysis via Dihydroxyacetone phosphate

Proteins
Glycerol-3-phosphate acyltransferase 1, mitochondrial (GPAM, Q9HCL2); Glycerol-3-phosphate dehydrogenase [NAD(+)], cytoplasmic (GPD1, P21695); 1-acyl-sn-glycerol-3-phosphate acyltransferase alpha (AGPAT1, Q99943); Diacylglycerol O-acyltransferase 1 (DGAT1, O75907); Phosphatidate phosphatase LPIN1 (LPIN1, Q14693)

Metabolites
Coenzyme A; DG(20:0/i-14:0/0:0); Dihydroxyacetone phosphate; Eicosanoyl-CoA; Glycerol 3-phosphate; Hydrogen Ion; Isohexadecanoyl-CoA; Isotetradecanoyl-CoA; LPA(20:0/0:0); NAD; NADH; PA(20:0/i-14:0); Phosphate; TG(20:0/i-14:0/i-16:0); Water

References
PMID 18238778, PMID 21873652, PMID 16214399, PMID 8944226, PMID 24549054, PMID 7772607, PMID 14702039, PMID 17974005